One subsystem of GCA_006742065.1 (dienerlab/2026_strain_course), a genome-scale metabolic model of an organism or community that the file does not name: 8 reactions and 7 genes.

1. ATP:2-dehydro-3-deoxy-D-gluconate 6-phosphotransferase, EC 2.7.1.178, 2.7.1.45
   ATP + 2-keto-3-deoxygluconate => H+ + ADP + 2-Keto-3-deoxy-6-phosphogluconate  (cytosol)
   Genes: AP019716_1_1528

2. 2-dehydro-3-deoxy-D-gluconate-6-phosphate D-glyceraldehyde-3-phosphate-lyase, EC 4.1.2.55, 4.1.2.14
   2-Keto-3-deoxy-6-phosphogluconate <=> Pyruvate + Glyceraldehyde3-phosphate  (cytosol)

3. 2-dehydro-3-deoxy-D-galactonate-6-phosphate D-glyceraldehyde-3-phosphate-lyase (pyruvate-forming), EC 4.1.2.55, 4.1.2.14
   2-Dehydro-3-deoxy-D-galactonate 6-phosphate <=> Pyruvate + Glyceraldehyde3-phosphate  (cytosol)

4. D-4-Hydroxy-2-oxoglutarate glyoxylate-lyase, EC 4.1.1.112
   (2R)-2-hydroxy-4-oxopentanedioate <=> Pyruvate + Glyoxalate  (cytosol)
   Genes: AP019716_1_1164 or AP019716_1_3394

5. 2-Dehydro-3-deoxy-D-gluconate:NAD+ 5-oxidoreductase, EC 1.1.1.127
   NAD + 2-keto-3-deoxygluconate <=> H+ + NADH + 2,5-Diketo-3-deoxy-D-gluconate  (cytosol)
   Genes: AP019716_1_1531 or AP019717_1_591

6. 5-Dehydro-4-deoxy-D-glucuronate ketol-isomerase, EC 5.3.1.17
   5-Dehydro-4-deoxy-D-glucuronate <=> 2,5-Diketo-3-deoxy-D-gluconate  (cytosol)
   Genes: AP019716_1_3446 or AP019717_1_592

7. 4-deoxy-L-threo-5-hexulose uronate isomerase, EC 5.3.1.17
   5-keto-4-deoxyuronate <=> 2,5-diketo-3-deoxygluconate  (cytosol)
   Genes: AP019716_1_3446 or AP019717_1_592

8. ATP:2-dehydro-3-deoxy-D-gluconate 6-phosphotransferase, EC 2.7.1.178, 2.7.1.45
   ATP + 2-keto-3-deoxygluconate => H+ + ADP + 2-Dehydro-3-deoxy-D-galactonate 6-phosphate  (cytosol)
   Genes: AP019716_1_1528

Genes: AP019716_1_1528, AP019716_1_1531, AP019717_1_591, AP019716_1_3446, AP019717_1_592, AP019716_1_1164, AP019716_1_3394

Subsystem: 4-deoxy-L-threo-hex-4-enopyranuronate degradation